One subsystem of MegaModel for ASV00011 from 11 GCFs (ModelSEED/ProjectNotebooks), a genome-scale metabolic model of an organism or community that the file does not name: 3 reactions and 3 genes.
The model file names no subsystems; reactions are grouped by the subsystem or pathway that their identifiers have in BiGG, VMH, KEGG or MetaCyc, so a group may be only a fragment of its pathway.

- UDP-N-acetyl-D-mannosamine + Undecaprenyl diphospho N-acetyl-glucosamine <-> N-Acetyl-beta-D-mannosaminyl-1,4-N-acetyl-D- glucosaminyldiphosphoundecaprenol + H+ + UDP in the cytosol. beta-1,4-N-acetylmannosaminyltransferase (EC 2.4.1.187), no gene assigned.
- H2O + UDP-N-acetyl-alpha-D-glucosamine(2-) <-> N-acetyl-D-mannosamine + H+ + UDP in the cytosol. UDP-N-acetyl-D-glucosamine 2-epimerase (Hydrolysis) (EC 3.2.1.183, 5.1.3.14, 5.1.3.7), encoded by LLNZ_RS13170.
- Phosphoenolpyruvate + UDP-N-acetyl-alpha-D-glucosamine(2-) <-> UDP-N-acetyl-3-O-(1-carboxyvinyl)-D-glucosamine + phosphate in the cytosol. UDP-N-acetylglucosamine 1-carboxyvinyltransferase (EC 2.5.1.7), encoded by LLNZ_RS02640 or LLNZ_RS01695.

Subsystem: Aminosugar metabolism